# Sphingolipid metabolism - Bifidobacterium animalis RH
KEGG pathway banm00600
Organism: Bifidobacterium animalis RH (Prokaryotes > Bacteria > Actinomycetota > Bifidobacterium)
The steps and any description are KEGG's general ones. This genome's genes are matched to them by orthology.
Class: Metabolism > Lipid metabolism

## Reactions
  Digalactosylceramide => Galactosylceramide. Digalactosylceramide + H2O <=> Galactosylceramide + D-Galactose (R04019, EC 3.2.1.22). Catalysed by alpha-galactosidase: EN10_07770, EN10_08080.
  Glucosylceramide => N-Acylsphingosine. Glucosylceramide + H2O <=> D-Glucose + N-Acylsphingosine (R01498, EC 3.2.1.45). Catalysed by glucosylceramidase: EN10_00265, EN10_07175.
  Lactosylceramide => Glucosylceramide. Lactosylceramide + H2O <=> Glucosylceramide + D-Galactose (R03355, EC 3.2.1.23). Catalysed by beta-galactosidase: EN10_01365, EN10_02430.
  alpha-D-Galactosyl-(1->4)-beta-D-galactosyl-(1->4)-beta-D-glucosyl-(1<->1)-ceramide => Lactosylceramide. alpha-D-Galactosyl-(1->4)-beta-D-galactosyl-(1->4)-beta-D-glucosyl-(1<->1)-ceramide + H2O <=> D-Galactose + Lactosylceramide (R03618, EC 3.2.1.22). Catalysed by alpha-galactosidase: EN10_07770, EN10_08080.
  D-Glucosylsphingosine => Sphingosine. D-Glucosylsphingosine + H2O <=> D-Glucose + Sphingosine (R13178, EC 3.2.1.45). Catalysed by glucosylceramidase: EN10_00265, EN10_07175.
